One subsystem of 2702.522 (emmamglass/bacterialvaginosis_interactions), a genome-scale metabolic model of Gardnerella vaginalis: 8 reactions and 7 genes.
The model file names no subsystems; reactions are grouped by the subsystem or pathway that their identifiers have in BiGG, VMH, KEGG or MetaCyc, so a group may be only a fragment of its pathway.
Identifiers like gvg:HMPREF0421_20209 are KEGG genes, often of other species, which seem to stand in for this genome's matching genes.

1. Hydroxymethylpyrimidine Kinase (Phosphorylating), EC 2.7.1.49
   Toxopyrimidine + ATP ⇌ ADP + H+ + 4-Amino-5-phosphomethyl-2-methylpyrimidine  (cytosol)
   Genes: gvg:HMPREF0421_20209

2. Hydroxymethylpyrimidine Phosphokinase, EC 2.7.4.7
   4-Amino-5-phosphomethyl-2-methylpyrimidine + ATP ⇌ 4-Amino-2-methyl-5-diphosphomethylpyrimidine + ADP  (cytosol)
   Genes: gvg:HMPREF0421_20209

3. glycine oxidase, EC 1.4.3.19
   Glycine → Iminoglycine + 2 H+  (cytosol)
   Genes: gvh:HMPREF9231_1298

4. Hydroxyethylthiazole Kinase, EC 2.7.1.50
   4-Methyl-5--2-hydroxyethyl-thiazole + ATP ⇌ 4-Methyl-5--2-phosphoethyl-thiazole + ADP + H+  (cytosol)
   Genes: gvh:HMPREF9231_0090 or gvg:HMPREF0421_20554

5. Thiamin Hydrolase, EC 3.5.99.2
   Toxopyrimidine + 4-Methyl-5--2-hydroxyethyl-thiazole → H2O + Thiamin  (cytosol)
   Genes: gvh:HMPREF9231_0569

6. Thiamine Pyrophosphokinase, EC 2.7.6.2
   Thiamin + ATP ⇌ AMP + TPP + H+  (cytosol)
   Genes: gvg:HMPREF0421_21167

7. Thiamin Diphosphate Phosphohydrolase, EC 3.6.1.15
   H2O + TPP ⇌ Phosphate + H+ + Thiamine phosphate  (cytosol)
   Genes: psuu:Psuf_007680

8. Rxnqt-4191.D, EC 3.1.3.-, 3.1.3.100, 3.1.3.2
   Thiamine phosphate + H2O → Phosphate + H+ + Thiamin  (cytosol)
   Genes: psuu:Psuf_007680

Genes: gvg:HMPREF0421_21167, gvg:HMPREF0421_20209, gvh:HMPREF9231_1298, gvh:HMPREF9231_0090, gvg:HMPREF0421_20554, gvh:HMPREF9231_0569, psuu:Psuf_007680

Subsystem: Thiamine metabolism